Transport, extracellular in Staphylococcus aureus M0844 (part 2 of 2)
Subsystem of AGORA2 Staphylococcus aureus M0844, a genome-scale metabolic model of Staphylococcus aureus M0844, version 2.01. It holds 190 reactions and 146 genes.

- ATP [cytosol] + Glycylproline [extracellular space] + H2O [cytosol] => ADP [cytosol] + Glycylproline [cytosol] + H+ [cytosol] + phosphate [cytosol]. Glycyl-L-proline transport via ABC system, encoded by (U3M_RS11935 or U3M_RS11955) or (U3M_RS11965 or U3M_RS11925) or (U3M_RS11930 or U3M_RS11950) or U3M_RS06085 or (U3M_RS11945 or U3M_RS08390 or U3M_RS11940).
- ATP [cytosol] + Glycyl-L-tyrosine [extracellular space] + H2O [cytosol] => ADP [cytosol] + Glycyl-L-tyrosine [cytosol] + H+ [cytosol] + phosphate [cytosol]. Glycyl-L-tyrosine transport via ABC system, encoded by (U3M_RS11935 or U3M_RS11955) or (U3M_RS11965 or U3M_RS11925) or (U3M_RS11930 or U3M_RS11950) or U3M_RS06085 or (U3M_RS08390 or U3M_RS11945 or U3M_RS11940).
- Glycine [extracellular space] + H+ [extracellular space] <=> Glycine [cytosol] + H+ [cytosol]. Glycine Reversible Transport via Proton Symport, encoded by 1158700.3.2334_7.peg or 1158700.3.378_7.peg.
- H2O [extracellular space] <=> H2O [cytosol]. H2O Transport via Diffusion, no gene assigned.
- Hydrogen sulfide [extracellular space] <=> Hydrogen sulfide [cytosol]. h2s transport (diffusion), no gene assigned.
- ATP [cytosol] + H2O [cytosol] + Protoheme [extracellular space] => ADP [cytosol] + H+ [cytosol] + Protoheme [cytosol] + phosphate [cytosol]. Heme transport via ABC system (EC 3.6.3.41), encoded by (U3M_RS07790 or U3M_RS12170 or U3M_RS04685) and U3M_RS04680 and U3M_RS04675.
- ATP [cytosol] + H2O [cytosol] + Hg2+ [cytosol] => ADP [cytosol] + H+ [cytosol] + Hg2+ [extracellular space] + phosphate [cytosol]. Mercury (Hg+2) ABC transporter, encoded by U3M_RS06520.
- L-histidine [cytosol] <=> L-histidine [extracellular space]. Transport of L-Histidine by Y+ Transporter, encoded by 1158700.3.256_16.peg.
- H+ [extracellular space] + L-isoleucine [extracellular space] <=> H+ [cytosol] + L-isoleucine [cytosol]. L-isoleucine reversible transport via proton symport, encoded by U3M_RS08725 or U3M_RS08140 or U3M_RS14005.
- L-isoleucine [extracellular space] + Sodium [extracellular space] => L-isoleucine [cytosol] + Sodium [cytosol]. Transport of L-Isoleucine  via Sodium Symport, encoded by 1158700.3.1993_27.peg.
- H+ [extracellular space] + Inosine [extracellular space] <=> H+ [cytosol] + Inosine [cytosol]. Inosine Transport in via Proton Symport, Reversible, encoded by U3M_RS09735.
- Lactose [extracellular space] + Phosphoenolpyruvate [cytosol] => Lactose 6-phosphate [cytosol] + Pyruvate [cytosol]. Lactose transport via PEP:Pyr PTS (EC 2.8.3.1), encoded by U3M_RS04750 or U3M_RS04755 or U3M_RS04750.
- H+ [extracellular space] + L-leucine [extracellular space] <=> H+ [cytosol] + L-leucine [cytosol]. L-leucine reversible transport via proton symport, encoded by U3M_RS08140 or U3M_RS08725 or U3M_RS14005.
- L-leucine [extracellular space] + Sodium [extracellular space] => L-leucine [cytosol] + Sodium [cytosol]. Transport of L-Leucine via Sodium Symport, encoded by 1158700.3.1993_27.peg.
- H+ [extracellular space] + L-lysine [cytosol] => H+ [cytosol] + L-lysine [extracellular space]. L-lysine transport out via proton antiport (cytoplasm to extracellular), encoded by U3M_RS11125.
- H+ [extracellular space] + L-lactate [extracellular space] <=> H+ [cytosol] + L-lactate [cytosol]. L-Lactate Reversible Transport via Proton Symport, encoded by U3M_RS07765 or U3M_RS05595.
- L-malate [extracellular space] + Sodium [extracellular space] <=> L-malate [cytosol] + Sodium [cytosol]. na1[c]/malate symporter, encoded by U3M_RS07200.
- H+ [extracellular space] + L-malate [extracellular space] <=> H+ [cytosol] + L-malate [cytosol]. L-malate reversible transport via proton symport, encoded by U3M_RS07200.
- ATP [cytosol] + H2O [cytosol] + Maltohexaose [extracellular space] => ADP [cytosol] + H+ [cytosol] + Maltohexaose [cytosol] + phosphate [cytosol]. maltohexaose transport via ABC system, encoded by U3M_RS08285 or U3M_RS08290 or U3M_RS08275 or U3M_RS08280.
- ATP [cytosol] + H2O [cytosol] + maltotriose [extracellular space] => ADP [cytosol] + H+ [cytosol] + maltotriose [cytosol] + phosphate [cytosol]. Maltotriose transport via ABC system (EC 3.6.3), encoded by U3M_RS08290 and U3M_RS08285 and U3M_RS08275 and U3M_RS08280.
- ATP [cytosol] + H2O [cytosol] + Maltose [extracellular space] => ADP [cytosol] + H+ [cytosol] + Maltose [cytosol] + phosphate [cytosol]. maltose transport via ABC system (EC 3.6.3.19), encoded by U3M_RS08275 or U3M_RS08275 or (U3M_RS08285 and U3M_RS08280 and U3M_RS08290).
- Maltose [extracellular space] + Phosphoenolpyruvate [cytosol] => Maltose 6-phosphate [cytosol] + Pyruvate [cytosol]. maltose transport via PEP:Pyr PTS, encoded by U3M_RS08415 and U3M_RS12395 and unknown gene and U3M_RS08415.
- D-Mannose 6-phosphate [extracellular space] + 2 phosphate [cytosol] => D-Mannose 6-phosphate [cytosol] + 2 phosphate [extracellular space]. Mannose-6-phosphate transport via phosphate antiport, encoded by U3M_RS08315.
- ATP [cytosol] + H2O [cytosol] + D-Mannose [extracellular space] => ADP [cytosol] + H+ [cytosol] + D-Mannose [cytosol] + phosphate [cytosol]. mannose transport via ABC transporter, no gene assigned.
- D-Mannose [extracellular space] + Phosphoenolpyruvate [cytosol] => D-Mannose 6-phosphate [cytosol] + Pyruvate [cytosol]. D-mannose transport via PEP:Pyr PTS, encoded by U3M_RS12395 and U3M_RS06940 and U3M_RS06940 and unknown gene and U3M_RS06940.
- ATP [cytosol] + H2O [cytosol] + L-methionyl-L-alanine [extracellular space] => ADP [cytosol] + H+ [cytosol] + L-methionyl-L-alanine [cytosol] + phosphate [cytosol]. L-methionyl-L-alanine transport via ABC system, encoded by (U3M_RS11935 or U3M_RS11955) or (U3M_RS11965 or U3M_RS11925) or (U3M_RS11950 or U3M_RS11930) or U3M_RS06085 or (U3M_RS11940 or U3M_RS08390 or U3M_RS11945).
- ATP [cytosol] + H2O [cytosol] + D-Methionine [extracellular space] => ADP [cytosol] + H+ [cytosol] + D-Methionine [cytosol] + phosphate [cytosol]. D-methionine transport via ABC system, encoded by unknown gene and (U3M_RS09360 or U3M_RS11195) and (U3M_RS11190 or U3M_RS09355).
- ATP [cytosol] + H2O [cytosol] + L-Methionine Sulfoxide [extracellular space] => ADP [cytosol] + H+ [cytosol] + L-Methionine Sulfoxide [cytosol] + phosphate [cytosol]. L-methionine S-oxide transport via ABC system, encoded by (U3M_RS11195 or U3M_RS09360) and unknown gene and (U3M_RS09355 or U3M_RS11190).
- ATP [cytosol] + H2O [cytosol] + L-methionine-R-sulfoxide [extracellular space] => ADP [cytosol] + H+ [cytosol] + L-methionine-R-sulfoxide [cytosol] + phosphate [cytosol]. L-methionine R-oxide transport via ABC system, encoded by unknown gene and (U3M_RS11195 or U3M_RS09360) and (U3M_RS11190 or U3M_RS09355).
- ATP [cytosol] + H2O [cytosol] + L-methionine [extracellular space] => ADP [cytosol] + H+ [cytosol] + L-methionine [cytosol] + phosphate [cytosol]. L-methionine transport via ABC system, encoded by 1158700.3.1071_23.peg or 1158700.3.1426_23.peg or 1158700.3.620_28.peg or 1158700.3.622_26.peg.
- H+ [extracellular space] + L-methionine [extracellular space] <=> H+ [cytosol] + L-methionine [cytosol]. L-methionine reversible transport via proton symport, encoded by 1158700.3.266.peg.
- Menaquinone 8 [cytosol] <=> Menaquinone 8 [extracellular space]. Menaquinone Secretion/ Uptake (Menaquinone 8), no gene assigned.
- D-Mannitol [extracellular space] + Phosphoenolpyruvate [cytosol] => D-Mannitol 1-phosphate [cytosol] + Pyruvate [cytosol]. mannitol transport via PEP:Pyr PTS, encoded by U3M_RS04545 and U3M_RS12395 and U3M_RS04555 and U3M_RS04545 and unknown gene.
- ATP [cytosol] + H2O [cytosol] + Mn2+ [extracellular space] => ADP [cytosol] + H+ [cytosol] + Mn2+ [cytosol] + phosphate [cytosol]. manganese transport via ABC system (EC 3.6.3.35), encoded by unknown gene and U3M_RS10285 and U3M_RS10280 and U3M_RS10290.
- H+ [extracellular space] + Mn2+ [extracellular space] => H+ [cytosol] + Mn2+ [cytosol]. manganese transport in via proton symport, encoded by U3M_RS12500.
- Menaquinone 7 [cytosol] => Menaquinone 7 [extracellular space]. Menaquinone 7 secretion, no gene assigned.
- H+ [cytosol] + Nicotinate [cytosol] <=> H+ [extracellular space] + Nicotinate [extracellular space]. Nicotinic acid transport by proton symport reversible, no gene assigned.
- H+ [extracellular space] + Sodium [cytosol] => H+ [cytosol] + Sodium [extracellular space]. sodium transport out via proton antiport, encoded by (U3M_RS10270 or U3M_RS12035 or U3M_RS05950) or ((U3M_RS12035 or U3M_RS05950 or U3M_RS10270) and U3M_RS05265).
- H+ [cytosol] + Nicotinamide [cytosol] <=> H+ [extracellular space] + Nicotinamide [extracellular space]. Nicotinamide transport by proton symport reversible, no gene assigned.
- Ammonium [extracellular space] <=> Ammonium [cytosol]. Transport of Ammonium ion (EC 3.2.1.18), no gene assigned.
- ATP [cytosol] + H2O [cytosol] + nickel [extracellular space] => ADP [cytosol] + H+ [cytosol] + nickel [cytosol] + phosphate [cytosol]. nickel transport via ABC system (EC 3.6.3.24), encoded by U3M_RS07215.
- H+ [extracellular space] + Nitrate [extracellular space] => H+ [cytosol] + Nitrate [cytosol]. nitrate transport in via proton symport, encoded by U3M_RS05695.
- Nitrite [cytosol] + Nitrate [extracellular space] => Nitrite [extracellular space] + Nitrate [cytosol]. nitrate transport in via nitrite antiport, encoded by 1158700.3.328_15.peg.
- O2 [extracellular space] => O2 [cytosol]. O2 transport in via diffusion, no gene assigned.
- ATP [cytosol] + H2O [cytosol] + Lead [cytosol] => ADP [cytosol] + H+ [cytosol] + Lead [extracellular space] + phosphate [cytosol]. Lead (Pb+2) ABC transporter, encoded by U3M_RS06520.
- Pimelate [extracellular space] <=> Pimelate [cytosol]. pimelate transport via diffusion, reversible, no gene assigned.
- ATP [cytosol] + H2O [cytosol] + phosphate [extracellular space] => ADP [cytosol] + H+ [cytosol] + 2 phosphate [cytosol]. phosphate transport via ABC system (EC 3.6.3.27), encoded by U3M_RS13910 and U3M_RS13915 and U3M_RS13900 and U3M_RS13905.
- H+ [extracellular space] + phosphate [extracellular space] => H+ [cytosol] + phosphate [cytosol]. PIt6b irreversible, encoded by U3M_RS10445.
- 3 Sodium [extracellular space] + phosphate [extracellular space] => 3 Sodium [cytosol] + phosphate [cytosol]. PIt7ir, encoded by U3M_RS07740.
- Sodium [extracellular space] + (R)-Pantothenate [extracellular space] => Sodium [cytosol] + (R)-Pantothenate [cytosol]. Pantothenate sodium symporter, encoded by 1158700.3.2540_1.peg.
- H+ [cytosol] + Diphosphate [cytosol] => H+ [extracellular space] + Diphosphate [extracellular space]. Diphosphate export via proton symport, encoded by U3M_RS10445.
- L-proline [extracellular space] <=> L-proline [cytosol]. Transport of Proline via Pat4, encoded by U3M_RS09995.
- H+ [extracellular space] + L-proline [extracellular space] => H+ [cytosol] + L-proline [cytosol]. L proline transport in via proton symport, encoded by U3M_RS09995.
- Sodium [extracellular space] + L-proline [extracellular space] => Sodium [cytosol] + L-proline [cytosol]. Na+/Proline-L Symporter, encoded by U3M_RS16840.
- ATP [cytosol] + H2O [cytosol] + Putrescine [extracellular space] => ADP [cytosol] + H+ [cytosol] + phosphate [cytosol] + Putrescine [cytosol]. Putrescine-ABC transport (EC 3.6.3.31), encoded by U3M_RS12485 and unknown genes and U3M_RS12475 and U3M_RS12470 and U3M_RS12480 and unknown gene.
- H+ [extracellular space] + Riboflavin [extracellular space] <=> H+ [cytosol] + Riboflavin [cytosol]. riboflavin transport in via proton symport reversible, encoded by U3M_RS14370.
- Phosphoenolpyruvate [cytosol] + Salicin [extracellular space] => Pyruvate [cytosol] + Salicin 6-phosphate [cytosol]. salicin transport via PEP:Pyr PTS, encoded by unknown genes and U3M_RS12395.
- Phosphoenolpyruvate [cytosol] + D-glucitol [extracellular space] => Pyruvate [cytosol] + D-Sorbitol 6-phosphate [cytosol]. D sorbitol transport via PEPPyr PTS, encoded by unknown gene and U3M_RS12395 and unknown genes.
- H+ [extracellular space] + L-serine [extracellular space] <=> H+ [cytosol] + L-serine [cytosol]. L-serine reversible transport via proton symport, encoded by U3M_RS15665 or U3M_RS05945.
- ATP [cytosol] + H2O [cytosol] + Siroheme [extracellular space] => ADP [cytosol] + H+ [cytosol] + phosphate [cytosol] + Siroheme [cytosol]. Siroheme transport via ABC system, no gene assigned.
- H+ [extracellular space] + sulfate [extracellular space] <=> H+ [cytosol] + sulfate [cytosol]. sulfate transport in via proton symport, no gene assigned.
- ATP [cytosol] + H2O [cytosol] + Spermidine [extracellular space] => ADP [cytosol] + H+ [cytosol] + phosphate [cytosol] + Spermidine [cytosol]. spermidine transport via ABC system (EC 3.6.3.31), encoded by U3M_RS12480 and unknown gene and U3M_RS12470 and U3M_RS12475 and unknown genes and U3M_RS12485.
- H+ [extracellular space] + Succinate [extracellular space] <=> H+ [cytosol] + Succinate [cytosol]. succinate transport via proton symport, no gene assigned.
- Phosphoenolpyruvate [cytosol] + Sucrose [extracellular space] => Pyruvate [cytosol] + Sucrose 6-phosphate [cytosol]. sucrose transport via PEP:Pyr PTS (EC 2.7.1.69), encoded by U3M_RS05650 and unknown gene and U3M_RS05650 and U3M_RS12395.
- H+ [extracellular space] + Thymidine [extracellular space] <=> H+ [cytosol] + Thymidine [cytosol]. Thymidine Transport in via Proton Symport Reversible, encoded by U3M_RS09735.
- Sodium [extracellular space] + Thymidine [extracellular space] => Sodium [cytosol] + Thymidine [cytosol]. Thymidine Transport in via Sodium Symport, encoded by U3M_RS08760.
- ATP [cytosol] + H2O [cytosol] + Thiamin [extracellular space] => ADP [cytosol] + H+ [cytosol] + phosphate [cytosol] + Thiamin [cytosol]. thiamine transport via ABC system, no gene assigned.
- H+ [cytosol] + Thiamin [extracellular space] <=> H+ [extracellular space] + Thiamin [cytosol]. Thiamine Transport in via Proton Antiport, no gene assigned.
- H+ [extracellular space] + Trimethylamine N-oxide [extracellular space] <=> H+ [cytosol] + Trimethylamine N-oxide [cytosol]. Trimethylamine N-oxide transport via proton symport, reversible, no gene assigned.
- H+ [extracellular space] + trimethylamine [extracellular space] <=> H+ [cytosol] + trimethylamine [cytosol]. Trimethylamine transport via proton symport, reversible, no gene assigned.
- Phosphoenolpyruvate [cytosol] + Trehalose [extracellular space] => Pyruvate [cytosol] + alpha,alpha-Trehalose 6-phosphate [cytosol]. trehalose transport via PEP:Pyr PTS (EC 2.7.1.69), encoded by U3M_RS09415 and unknown gene and U3M_RS09415 and U3M_RS12395.
- H+ [extracellular space] + uracil [extracellular space] => H+ [cytosol] + uracil [cytosol]. uracil transport in via proton symport, encoded by U3M_RS12970.
- Urea [extracellular space] <=> Urea [cytosol]. Urea Transport via Facilitate Diffusion, encoded by U3M_RS05200.
- H+ [extracellular space] + Uridine [extracellular space] <=> H+ [cytosol] + Uridine [cytosol]. Uridine Transport in via Proton Symport Reversible, encoded by U3M_RS09735.
- Sodium [extracellular space] + Uridine [extracellular space] => Sodium [cytosol] + Uridine [cytosol]. Uridine Transport in via Sodium Symport, encoded by U3M_RS08760.
- H+ [extracellular space] + L-valine [extracellular space] <=> H+ [cytosol] + L-valine [cytosol]. L-valine reversible transport via proton symport, encoded by U3M_RS14005 or U3M_RS08725 or U3M_RS08140.
- Sodium [extracellular space] + L-valine [extracellular space] => Sodium [cytosol] + L-valine [cytosol]. L-Valine Transport in via Sodium Symport, encoded by 1158700.3.1993_27.peg.
- H+ [extracellular space] + Xanthine [extracellular space] => H+ [cytosol] + Xanthine [cytosol]. xanthine transport in via proton symport, encoded by 1158700.3.1023.peg.
- ATP [cytosol] + H2O [cytosol] + Zinc [extracellular space] => ADP [cytosol] + H+ [cytosol] + phosphate [cytosol] + Zinc [cytosol]. zinc transport via ABC system (EC 3.6.3.5), encoded by unknown gene and U3M_RS15015 and U3M_RS15020.
- L-glutamate [extracellular space] + Sodium [extracellular space] => L-glutamate [cytosol] + Sodium [cytosol]. Major Facilitator (Mfs) Tcdb:2.A.18.6.3, encoded by U3M_RS05485.
- formaldehyde [extracellular space] <=> formaldehyde [cytosol]. Free Diffusion, no gene assigned.
- Chloride [extracellular space] <=> Chloride [cytosol]. Major Facilitator(MFS) TCDB:2.A.1.14.6, no gene assigned.
- 7-Aminoclonazepam [extracellular space] <=> 7-Aminoclonazepam [cytosol]. 7-Aminoclonazepam transport, reversible, hypothetical reaction, no gene assigned.
- 7-Amino Nitrozepam [extracellular space] <=> 7-Amino Nitrozepam [cytosol]. 7-Amino Nitrozepam transport, reversible, hypothetical reaction, no gene assigned.
- Chloramphenicol [extracellular space] <=> Chloramphenicol [cytosol]. Chloramphenicol transport, reversible, hypothetical reaction, no gene assigned.
- Clonazepam [extracellular space] <=> Clonazepam [cytosol]. Clonazepam transport, reversible, hypothetical reaction, no gene assigned.
- Nitrosochloramphenicol [extracellular space] <=> Nitrosochloramphenicol [cytosol]. Nitrosochloramphenicol transport, reversible, hypothetical reaction, no gene assigned.
- Nitrazepam, Benzalin, Neozepam [extracellular space] <=> Nitrazepam, Benzalin, Neozepam [cytosol]. Nitrazepam transport, reversible, hypothetical reaction, no gene assigned.
- Adenosylcobalamin [extracellular space] + ATP [cytosol] + H2O [cytosol] => Adenosylcobalamin [cytosol] + ADP [cytosol] + H+ [cytosol] + phosphate [cytosol]. Adenosylcobalamin transport via ABC system, encoded by 1158700.3.118_55.peg or 1158700.3.1223_55.peg.
- Adenosylcobalamin [cytosol] => Adenosylcobalamin [extracellular space]. Release of B12 by SIMPle Diffusion, no gene assigned.
- ATP [cytosol] + Cob(I)alamin [extracellular space] + H2O [cytosol] => ADP [cytosol] + Cob(I)alamin [cytosol] + H+ [cytosol] + phosphate [cytosol]. Cob(1)alamin transport via ABC system (EC 3.6.3.33), no gene assigned.
- Cob(I)alamin [cytosol] => Cob(I)alamin [extracellular space]. Cobalamin secretion, no gene assigned.
- ATP [cytosol] + Cu2+ [extracellular space] + H2O [cytosol] => ADP [cytosol] + Cu2+ [cytosol] + H+ [cytosol] + phosphate [cytosol]. Copper transport via ABC system (EC 3.6.3.4), encoded by U3M_RS06520.
- ATP [cytosol] + Cu2+ [cytosol] + H2O [cytosol] => ADP [cytosol] + Cu2+ [extracellular space] + H+ [cytosol] + phosphate [cytosol]. Copper export via ATPase (EC 3.6.3, 3.6.3.4), encoded by U3M_RS06520.
- ATP [cytosol] + H2O [cytosol] + potassium [extracellular space] => ADP [cytosol] + H+ [extracellular space] + potassium [cytosol] + phosphate [cytosol]. H+/K+ Gastric/Non-Gastric P-ATPase And ABC ATPase (EC 3.6.3.10, 3.6.3.12), encoded by (U3M_RS04175 or U3M_RS07605) or (U3M_RS07600 or U3M_RS04180) or (U3M_RS07610 or U3M_RS04170).
- potassium [extracellular space] <=> potassium [cytosol]. potassium transport via uniport reversible (facilitated diffusion), no gene assigned.
- H+ [extracellular space] + potassium [cytosol] => H+ [cytosol] + potassium [extracellular space]. potassium proton antiporter irreversible, encoded by U3M_RS12415.
- potassium [cytosol] + Ammonium [extracellular space] => potassium [extracellular space] + Ammonium [cytosol]. ammonium transport out via K+ antiport, encoded by U3M_RS17415.
- ATP [cytosol] + H2O [cytosol] + magnesium [extracellular space] => ADP [cytosol] + H+ [cytosol] + magnesium [cytosol] + phosphate [cytosol]. magnesium transport via ABC system (EC 3.6.3.2), no gene assigned.
- magnesium [cytosol] <=> magnesium [extracellular space]. magnesium transport in/out via permease (no H+), encoded by U3M_RS05645 or U3M_RS05495.
- ATP [cytosol] + H2O [cytosol] + D-ribose [cytosol] => ADP [cytosol] + H+ [cytosol] + phosphate [cytosol] + D-ribose [extracellular space]. D-ribose transport out via ABC system, encoded by unknown gene and U3M_RS08550 and unknown genes.
- ATP [cytosol] + H2O [cytosol] + D-ribose [extracellular space] => ADP [cytosol] + H+ [cytosol] + phosphate [cytosol] + D-ribose [cytosol]. D-ribose transport via ABC system (EC 3.6.3.17), encoded by (U3M_RS08550 and unknown genes or U3M_RS08555.